One subsystem of EMBL GEMs Pantoea agglomerans C410P1, a genome-scale metabolic model of Pantoea agglomerans C410P1: 11 reactions and 17 genes.
The model file names no subsystems; reactions are grouped by the subsystem or pathway that their identifiers have in BiGG, VMH, KEGG or MetaCyc, so a group may be only a fragment of its pathway.

- NADP+ + D-Serine ⇌ 2-Aminomalonate semialdehyde + H+ + NADPH in the cytosol. D-serine dehydrogenase, encoded by WP_010244822.1.
- NADP+ + L-Serine ⇌ 2-Aminomalonate semialdehyde + H+ + NADPH in the cytosol. L-serine dehydrogenase (EC 1.1.1.276), encoded by WP_010244822.1 or WP_069026623.1.
- ATP + (R)-Glycerate → D-Glycerate 2-phosphate + ADP + H+ in the cytosol. Glycerate kinase (EC 2.7.1.31), encoded by WP_069026546.1.
- 3-Phospho-D-glycerate + NAD+ → 3-Phosphohydroxypyruvate + H+ + NADH in the cytosol. Phosphoglycerate dehydrogenase (EC 1.1.1.95), encoded by WP_033780721.1 or WP_069026638.1 or WP_069026683.1.
- 3-Phosphohydroxypyruvate + L-Glutamate → 2-Oxoglutarate + O-Phospho-L-serine in the cytosol. Phosphoserine transaminase (EC 2.6.1.52), encoded by WP_010669757.1.
- H2O + O-Phospho-L-serine → Phosphate + L-Serine in the cytosol. Phosphoserine phosphatase (L-serine) (EC 3.1.3.3), encoded by WP_031593286.1 or WP_031593913.1 or WP_069026002.1.
- L-Serine + 5,6,7,8-Tetrahydrofolate ⇌ Glycine + H2O + 5,10-Methylenetetrahydrofolate in the cytosol. Glycine hydroxymethyltransferase, reversible (EC 2.1.2.1), encoded by WP_031592500.1.
- Acetyl-CoA + Glycine ⇌ L-2-Amino-3-oxobutanoate + CoA in the cytosol. Glycine C-acetyltransferase (EC 2.3.1.37), encoded by WP_010672085.1.
- L-Serine → Ammonium + Pyruvate in the cytosol. L-serine deaminase (EC 4.3.1.19), encoded by WP_010260538.1 or WP_069025506.1 or WP_071941166.1.
- H2O + O2 + Sarcosine → Formaldehyde + Glycine + Hydrogen peroxide in the cytosol. Sarcosine oxidase (EC 1.5.3.1), encoded by WP_064704829.1.
- NAD+ + L-Threonine → L-2-Amino-3-oxobutanoate + H+ + NADH in the cytosol. L-threonine dehydrogenase (EC 1.1.1.103), encoded by WP_064690987.1.

Genes: WP_010244822.1, WP_031592500.1, WP_010672085.1, WP_069026546.1, WP_069026623.1, WP_033780721.1, WP_069026638.1, WP_069026683.1, WP_010669757.1, WP_031593286.1, WP_031593913.1, WP_069026002.1, WP_064704829.1, WP_010260538.1, WP_069025506.1, WP_071941166.1, WP_064690987.1

Subsystem: Glycine and Serine Metabolism